AGORA2 Acinetobacter baumannii ZWS1122: Nucleotide salvage pathway
Organism: Acinetobacter baumannii ZWS1122
3 reactions and 2 genes.

reaction | equation | compartment | EC | gene rule | PMID
GUAPRT: Guanine Phosphoribosyltransferase | Guanine + 5-Phospho-alpha-D-ribose 1-diphosphate → GMP + Diphosphate | cytosol | 2.4.2.22, 2.4.2.7, 2.4.2.8 | B825_RS19345 | -
HXPRT: Hypoxanthine Phosphoribosyltransferase (Hypoxanthine) | Hypoxanthine + 5-Phospho-alpha-D-ribose 1-diphosphate → IMP + Diphosphate | cytosol | 2.4.2.8 | B825_RS19345 | -
UPPRT: uracil phosphoribosyltransferase | 5-Phospho-alpha-D-ribose 1-diphosphate + uracil → Diphosphate + UMP | cytosol | 2.4.2.9 | B825_RS23555 and unknown gene | -

Genes: B825_RS19345, B825_RS23555